De Novo Triacylglycerol Biosynthesis TG(18:3(6Z,9Z,12Z)/18:3(6Z,9Z,12Z)/22:5(7Z,10Z,13Z,16Z,19Z)) (SMP0090900, PW091920)

Organism: Rattus norvegicus
Category: Metabolic
Propagated by homology from PW025484

Summary
A triglyceride (TG, triacylglycerol, TAG, or triacylglyceride) is an ester derived from glycerol and three fatty acids. Triglycerides are the main constituents of body fat in humans and other animals, as well as vegetable fat. They are also present in the blood to enable the bidirectional transference of adipose fat and blood glucose from the liver, and are a major component of human skin oils (Wikipedia). De novo biosynthesis of triglycerides is also known as the phosphatidic acid pathway, and it is mainly associated with the liver and adipose tissue. All membrane-localized enzymes are coloured dark green in the image. First, dihydroxyacetone phosphate (or glycerone phosphate) from glycolysis is used by the cytosolic enzyme glycerol-3-phosphate dehydrogenase [NAD(+)] to synthesize sn-glycerol 3-phosphate. Second, the mitochondrial outer membrane enzyme glycerol-3-phosphate acyltransferase esterifies an acyl-group to the sn-1 position of sn-glycerol 3-phosphate to form 1-acyl-sn-glycerol 3-phosphate (lysophosphatidic acid or LPA). The next three steps are localized to the endoplasmic reticulum membrane. The enzyme 1-acyl-sn-glycerol-3-phosphate acyltransferase converts LPA into phosphatidic acid (1,2-diacyl-sn-glycerol 3-phosphate) by esterifying an acyl-group to the sn-2 position of the glycerol backbone. Next, magnesium-dependent phosphatidate phosphatase catalyzes the conversion of phosphatidic acid into diacylglycerol. Last, the enzyme diacylglycerol O-acyltransferase synthesizes triacylglycerol from diacylglycerol and a fatty acyl-CoA.

Proteins
Glycerol-3-phosphate dehydrogenase [NAD(+)] (Gpd1l, D3ZAP9); Glycerol-3-phosphate acyltransferase 2, mitochondrial (Gpat2, D3ZI76); 1-acylglycerol-3-phosphate O-acyltransferase 1; Lipin 2; Diacylglycerol O-acyltransferase 1 (Dgat1, Q9ERM3)

Metabolites
Clupanodonoyl-CoA; Coenzyme A; DG(18:3(6Z,9Z,12Z)/18:3(6Z,9Z,12Z)/0:0); Dihydroxyacetone phosphate; Glycerol 3-phosphate; Hydrogen Ion; LPA(18:3(6Z,9Z,12Z)/0:0); NAD; NADH; PA(18:3(6Z,9Z,12Z)/18:3(6Z,9Z,12Z)); Phosphate; TG(18:3(6Z,9Z,12Z)/18:3(6Z,9Z,12Z)/22:5(7Z,10Z,13Z,16Z,19Z)); Water; gamma-Linolenoyl-CoA

Reactions and transport
1. NADH + Dihydroxyacetone phosphate + Hydrogen Ion => NAD + Glycerol 3-phosphate; catalysed by Glycerol-3-phosphate dehydrogenase [NAD(+)], cytoplasmic (Gpd1l)
2. gamma-Linolenoyl-CoA + Glycerol 3-phosphate => Coenzyme A + LPA(18:3(6Z,9Z,12Z)/0:0); catalysed by Glycerol-3-phosphate acyltransferase 2, mitochondrial (Gpat2)
3. Transport: LPA(18:3(6Z,9Z,12Z)/0:0) [Mitochondrial Outer Membrane] => LPA(18:3(6Z,9Z,12Z)/0:0) [Endoplasmic Reticulum Membrane]
4. LPA(18:3(6Z,9Z,12Z)/0:0) + gamma-Linolenoyl-CoA => Coenzyme A + PA(18:3(6Z,9Z,12Z)/18:3(6Z,9Z,12Z)); catalysed by 1-acylglycerol-3-phosphate O-acyltransferase 1
5. Water + PA(18:3(6Z,9Z,12Z)/18:3(6Z,9Z,12Z)) => DG(18:3(6Z,9Z,12Z)/18:3(6Z,9Z,12Z)/0:0) + Phosphate; catalysed by Lipin 2
6. Clupanodonoyl-CoA + DG(18:3(6Z,9Z,12Z)/18:3(6Z,9Z,12Z)/0:0) => Coenzyme A + TG(18:3(6Z,9Z,12Z)/18:3(6Z,9Z,12Z)/22:5(7Z,10Z,13Z,16Z,19Z)); catalysed by Diacylglycerol O-acyltransferase (Dgat1)

Linked pathways
Glycolysis via Dihydroxyacetone phosphate